One subsystem of filtered-Reactions.tbl (DriesClose/Validation-PaRMMoSaHN), a genome-scale metabolic model of an organism or community that the file does not name: 21 reactions and 7 genes.

1. Ethanol:NAD+ oxidoreductase, EC 1.1.1.1
   NAD + Ethanol <-> H+ + NADH + Acetaldehyde  (cytosol)
   Genes: OCPOBL_06535 or OCPOBL_08295 or OCPOBL_15640
   KEGG R00754; MetaNetX MNXR95725

2. Glycerol:NAD+ oxidoreductase, EC 1.1.1.1
   NAD + Glycerol <-> H+ + NADH + D-Glyceraldehyde  (cytosol)
   Genes: OCPOBL_02805 or OCPOBL_03470 or OCPOBL_06535 or OCPOBL_08295 or OCPOBL_15640
   KEGG R01036; MetaNetX MNXR95709

3. L-Leucine:2-oxoglutarate aminotransferase, EC 2.6.1.42
   2-Oxoglutarate + L-Leucine <-> L-Glutamate + 4MOP  (cytosol)
   Genes: OCPOBL_25670
   KEGG R01090; MetaNetX MNXR96229

4. L-Valine:2-oxoglutarate aminotransferase, EC 2.6.1.42
   2-Oxoglutarate + L-Valine <-> L-Glutamate + 3-Methyl-2-oxobutanoate  (cytosol)
   Genes: OCPOBL_25670
   KEGG R01214; MetaNetX MNXR96230

5. L-Isoleucine:2-oxoglutarate aminotransferase, EC 2.6.1.42
   2-Oxoglutarate + L-Isoleucine <-> L-Glutamate + 3MOP  (cytosol)
   Genes: OCPOBL_25670
   KEGG R02199; MetaNetX MNXR96228

6. (3S)-3-Methyl-2-oxopentanoate carboxy-lyase, EC 4.1.1.72
   H+ + 3MOP -> CO2 + 2-Methylbutanal  (cytosol)
   KEGG R03894; MetaNetX MNXR94925

7. Retinol:NAD+ oxidoreductase, EC 1.1.1.1
   NAD + Retinol <-> H+ + NADH + Retinal  (cytosol)
   Genes: OCPOBL_06535 or OCPOBL_08295 or OCPOBL_15640
   KEGG R02124; MetaNetX MNXR103439

8. Propane-1,3-diol:NAD+ 1-oxidoreductase, EC 1.1.1.1
   H+ + NADH + Propanal <-> NAD + Optal  (cytosol)
   Genes: OCPOBL_06535 or OCPOBL_08295 or OCPOBL_10960 or OCPOBL_15640
   KEGG R02377; MetaNetX MNXR95727

9. Phenylethylalcohol:NAD+ oxidoreductase, EC 1.1.1.1
   NAD + 2-phenylethanol <-> H+ + NADH + alpha-Tolualdehyde  (cytosol)
   Genes: OCPOBL_06535 or OCPOBL_08295 or OCPOBL_15640
   KEGG R02611; MetaNetX MNXR95722

10. 4-Hydroxyphenylethanol:NAD+ oxidoreductase, EC 1.1.1.1
   NAD + Tyrosol <-> H+ + NADH + 4-Hydroxyphenylacetaldehyde  (cytosol)
   Genes: OCPOBL_06535 or OCPOBL_08295 or OCPOBL_15640
   KEGG R04304; MetaNetX MNXR108795

11. rxn03282, EC 1.1.1.1
   NAD + 5beta-Cholestane-3alpha,7alpha,26-triol <-> H+ + NADH + 3alpha,7alpha-Dihydroxy-5beta-cholestan-26-al  (cytosol)
   Genes: OCPOBL_06535 or OCPOBL_08295 or OCPOBL_15640
   KEGG R04805; MetaNetX MNXR109129

12. 3,4-Dihydroxyphenylethyleneglycol:NAD+ oxidoreductase, EC 1.1.1.1
   NAD + 3,4-Dihydroxyphenylethyleneglycol <-> H+ + NADH + 3,4-Dihydroxymandelaldehyde  (cytosol)
   Genes: OCPOBL_06535 or OCPOBL_08295 or OCPOBL_15640
   KEGG R04880; MetaNetX MNXR94833

13. 3-Methylbutanol:NAD(P) oxidoreductase, EC 1.1.1.1
   NAD + Isoamyl alcohol <-> H+ + NADH + 3-Methylbutanal  (cytosol)
   Genes: OCPOBL_06535 or OCPOBL_08295 or OCPOBL_15640
   MetaNetX MNXR95720

14. 1-hydroxymethylnaphthalene:NAD+ oxidoreductase, EC 1.1.1.1
   NAD + 1-Naphthalenemethanol <-> H+ + NADH + 1-Naphthaldehyde  (cytosol)
   Genes: OCPOBL_06535 or OCPOBL_08295 or OCPOBL_15640
   KEGG R06917; MetaNetX MNXR110642

15. (2-naphthyl)methanol:NAD+ oxidoreductase, EC 1.1.1.1
   NAD + (2-Naphthyl)methanol <-> H+ + NADH + 2-Naphthaldehyde  (cytosol)
   Genes: OCPOBL_06535 or OCPOBL_08295 or OCPOBL_15640
   KEGG R06927; MetaNetX MNXR110652

16. Trichloroethanol:NAD+ oxidoreductase, EC 1.1.1.1
   H+ + NADH + Chloral hydrate -> H2O + NAD + Trichloroethanol  (cytosol)
   Genes: OCPOBL_06535 or OCPOBL_08295 or OCPOBL_15640
   KEGG R07105; MetaNetX MNXR110813

17. alcophosphamide:NAD+ oxidoreductase, EC 1.1.1.1
   H+ + NADH + Aldophosphamide <-> NAD + Alcophosphamide  (cytosol)
   Genes: OCPOBL_06535 or OCPOBL_08295 or OCPOBL_15640
   KEGG R08281; MetaNetX MNXR111836

18. 2-phenyl-1,3-propanediol monocarbamate:NAD+ oxidoreductase, EC 1.1.1.1
   NAD + 2-Phenyl-1,3-propanediol monocarbamate <-> H+ + NADH + 3-Carbamoyl-2-phenylpropionaldehyde  (cytosol)
   Genes: OCPOBL_06535 or OCPOBL_08295 or OCPOBL_15640
   KEGG R08306; MetaNetX MNXR111858

19. 4-hydroxy-5-phenyltetrahydro-1,3-oxazin-2-one:NAD+ oxidoreductase, EC 1.1.1.1
   NAD + 4-Hydroxy-5-phenyltetrahydro-1,3-oxazin-2-one <-> H+ + NADH + 5-Phenyl-1,3-oxazinane-2,4-dione  (cytosol)
   Genes: OCPOBL_06535 or OCPOBL_08295 or OCPOBL_15640
   KEGG R08310; MetaNetX MNXR111862

20. trans-3-Chloro-2-propene-1-ol:NAD+ oxidoreductase, EC 1.1.1.1
   NAD + trans-3-Chloro-2-propene-1-ol <-> H+ + NADH + 3-Chloroallyl aldehyde  (cytosol)
   Genes: OCPOBL_06535 or OCPOBL_08295 or OCPOBL_15640
   KEGG R05233; MetaNetX MNXR109409

21. cis-3-Chloro-2-propene-1-ol:NAD+ oxidoreductase, EC 1.1.1.1
   NAD + cis-3-Chloro-2-propene-1-ol <-> H+ + NADH + cis-3-Chloroallyl aldehyde  (cytosol)
   Genes: OCPOBL_06535 or OCPOBL_08295 or OCPOBL_15640
   KEGG R05234; MetaNetX MNXR109410

Subsystem: L-valine degradation II